Path2Models BMID000000142133: Aminoacyl-tRNA biosynthesis
Organism: Caldisphaera lagunensis (strain DSM 15908 / JCM 11604 / IC-154)
22 reactions and 27 genes.
The model assigns no subsystems; reactions are grouped by the KEGG pathway of their KEGG reaction, so a group may be only a fragment of its pathway. Arrows are two-way because the pipeline did not curate directions.

- H(+) + ATP + L-cysteine zwitterion + tRNA(Cys) <=> diphosphate(3-) + AMP + L-cysteinyl-tRNA(Cys) in the intracellular. L-Cysteine:tRNA(Cys) ligase (AMP-forming) (EC 6.1.1.16), encoded by cysS.
- ATP + L-glutamate + tRNA(Glu) <=> diphosphate(3-) + AMP + L-glutamyl-tRNA(Glu) in the intracellular. L-glutamate:tRNA(Glu) ligase (AMP-forming) (EC 6.1.1.17, 6.1.1.24), encoded by CALAG_RS01360.
- H2O + ATP + L-glutamine zwitterion + L-glutamyl-tRNA(Glu) <=> 2 H(+) + ADP + L-glutamate + Gln-tRNA(Gln) + phosphate in the intracellular. Glu-tRNA(Gln):L-glutamine amido-ligase(ADP-forming) (EC 6.3.5.7), encoded by CALAG_RS00410 or gatE or gatD or CALAG_RS07610 or gatA or gatB.
- H2O + ATP + L-glutamine zwitterion + L-aspartyl-tRNA(Asn) <=> 2 H(+) + ADP + L-glutamate + Asn-tRNA(Asn) + phosphate in the intracellular. Asp-tRNA(Asn):L-glutamine amido-ligase (ADP-forming) (EC 6.3.5.6), encoded by CALAG_RS00410 or CALAG_RS07610 or gatA or gatB.
- H(+) + diphosphate(3-) + AMP + Asn-tRNA(Asn) <=> L-asparagine zwitterion + ATP + tRNA(Asn) in the intracellular. L-Asparagine:tRNA(Asn) ligase (AMP-forming) (EC 6.1.1.22), encoded by asnS.
- H(+) + diphosphate(3-) + AMP + L-isoleucyl-tRNA(Ile) <=> L-isoleucine zwitterion + ATP + tRNA(Ile) in the intracellular. L-Isoleucine:tRNA(Ile) ligase (AMP-forming) (EC 6.1.1.5), encoded by ileS.
- H(+) + diphosphate(3-) + AMP + L-histidyl-tRNA(His) <=> L-histidine zwitterion + ATP + tRNA(His) in the intracellular. L-Histidine:tRNA(His) ligase (AMP-forming) (EC 6.1.1.21), encoded by hisS.
- H(+) + diphosphate(3-) + AMP + L-phenylalanyl-tRNA(Phe) <=> ATP + tRNA(Phe) + L-phenylalanine in the intracellular. L-Phenylalanine:tRNA(Ala) ligase (AMP-forming) (EC 6.1.1.20), encoded by pheT or pheS.
- 2 H(+) + diphosphate(3-) + AMP + Arg-tRNA(Arg) <=> ATP + L-argininium(1+) + tRNA(Arg) in the intracellular. L-Arginine:tRNA(Arg) ligase (AMP-forming) (EC 6.1.1.19), encoded by CALAG_RS03445.
- H(+) + diphosphate(3-) + AMP + glycyl-tRNA(Gly) <=> glycine + ATP + tRNA(Gly) in the intracellular. glycine:tRNA(Gly) ligase (AMP-forming) (EC 6.1.1.14), encoded by glyS.
- ATP + L-aspartate(1-) + tRNA(Asp) <=> diphosphate(3-) + AMP + L-aspartyl-tRNA(Asn) in the intracellular. L-Aspartate:tRNA(Asp) ligase (AMP-forming) (EC 6.1.1.12, 6.1.1.23), encoded by aspS.
- H(+) + diphosphate(3-) + AMP + L-seryl-tRNA(Ser) <=> ATP + L-serine + tRNA(Ser) in the intracellular. L-Serine:tRNA(Ser) ligase (AMP-forming) (EC 6.1.1.11), encoded by serS.
- H(+) + ATP + L-serine + tRNA(Sec) <=> diphosphate(3-) + AMP + L-seryl-tRNA(Sec) in the intracellular. L-serine:tRNASec ligase (AMP-forming) (EC 6.1.1.11), encoded by serS.
- H(+) + diphosphate(3-) + AMP + Met-tRNA(Met) <=> ATP + L-methionine zwitterion + tRNA(Met) in the intracellular. L-Methionine:tRNAMet ligase (AMP-forming) (EC 6.1.1.10), encoded by metG.
- H(+) + diphosphate(3-) + AMP + L-valyl-tRNA(Val) <=> L-valine zwitterion + ATP + tRNA(Val) in the intracellular. L-Valine:tRNAVal ligase (AMP-forming) (EC 6.1.1.9), encoded by CALAG_RS06065.
- H(+) + diphosphate(3-) + AMP + Ala-tRNA(Ala) <=> ATP + L-alanine zwitterion + tRNA(Ala) in the intracellular. L-Alanine:tRNA(Ala) ligase (AMP-forming) (EC 6.1.1.7), encoded by alaS.
- H(+) + ATP + L-lysinium(1+) + MNXM95609 <=> diphosphate(3-) + AMP + L-lysyl-tRNA(Lys) in the intracellular. L-Lysine:tRNALys ligase (AMP-forming) (EC 6.1.1.6), encoded by lysS.
- H(+) + diphosphate(3-) + AMP + Leu-tRNA(Leu) <=> L-leucine zwitterion + ATP + tRNA(Leu) in the intracellular. L-Leucine:tRNA(Leu) ligase (AMP-forming) (EC 6.1.1.4), encoded by leuS.
- H(+) + diphosphate(3-) + AMP + L-threonyl-tRNA(Thr) <=> L-threonine zwitterion + ATP + tRNA(Thr) in the intracellular. L-Threonine:tRNA(Thr) ligase (AMP-forming) (EC 6.1.1.3), encoded by CALAG_RS00025 or CALAG_RS06055.
- H(+) + diphosphate(3-) + AMP + L-tryptophyl-tRNA(Trp) <=> ATP + tRNA(Trp) + L-tryptophan zwitterion in the intracellular. L-Tryptophan -tRNA(Trp) ligase (AMP-forming) (EC 6.1.1.2), encoded by CALAG_RS03910.
- H(+) + diphosphate(3-) + AMP + L-tyrosyl-tRNA(Tyr) <=> ATP + L-tyrosine zwitterion + tRNA(Tyr) in the intracellular. L-Tyrosine:tRNA(Tyr) ligase (AMP-forming) (EC 6.1.1.1), encoded by CALAG_RS03670.
- H(+) + diphosphate(3-) + AMP + L-prolyl-tRNA(Pro) <=> L-proline + ATP + tRNA(Pro) in the intracellular. L-proline:tRNA(Pro) ligase (AMP-forming) (EC 6.1.1.15), encoded by proS.

Genes: CALAG_RS01360, ileS, asnS, hisS, pheT, pheS, CALAG_RS03445, cysS, glyS, aspS, serS, metG, CALAG_RS06065, alaS, lysS, leuS, CALAG_RS00025, CALAG_RS06055, CALAG_RS03910, CALAG_RS03670, proS, CALAG_RS00410, gatE, gatD, CALAG_RS07610, gatA, gatB